Rectum.out.p_ctg.gfa.seq.fa.len.circular.fa.122 (ParkinsonLab/ChickenGIT_modeling): GDP-mannose biosynthesis
Organism: an organism or community that the file does not name
7 reactions and 3 genes.

reaction | equation | compartment | EC | gene rule | PMID
D-glucose-6-phosphate aldose-ketose-isomerase | D-glucose-6-phosphate ⇌ D-fructose-6-phosphate | cytosol | 5.3.1.9 | Rectum_out_p_ctg_gfa_seq_fa_len_circular_1174462_1173158 | -
D-mannose-6-phosphate aldose-ketose-isomerase | D-mannose-6-phosphate ⇌ D-fructose-6-phosphate | cytosol | 5.3.1.8 | Rectum_out_p_ctg_gfa_seq_fa_len_circular_105766_106701 | -
beta-D-Glucose 6-phosphate ketol-isomerase | beta-D-Glucose 6-phosphate ⇌ D-fructose-6-phosphate | cytosol | 5.3.1.9 | Rectum_out_p_ctg_gfa_seq_fa_len_circular_1174462_1173158 | -
D-Mannose 6-phosphate 1,6-phosphomutase | D-mannose-6-phosphate ⇌ D-Mannose1-phosphate | cytosol | 5.4.2.8, 2.7.5.7 | Rectum_out_p_ctg_gfa_seq_fa_len_circular_1775064_1773397 | -
alpha-D-Glucose 6-phosphate ketol-isomerase | D-glucose-6-phosphate ⇌ beta-D-Glucose 6-phosphate | cytosol | 5.3.1.9 | Rectum_out_p_ctg_gfa_seq_fa_len_circular_1174462_1173158 | -
D-mannose-6-phosphate aldose-ketose-isomerase | D-mannose-6-phosphate ⇌ 6-O-phosphonato-beta-D-fructofuranose | cytosol | 5.3.1.8 | Rectum_out_p_ctg_gfa_seq_fa_len_circular_105766_106701 | -
alpha-D-Glucose 6-phosphate ketol-isomerase | 6-O-phosphonato-alpha-D-glucopyranose ⇌ 6-O-phosphonato-beta-D-fructofuranose | cytosol | 5.3.1.9 | Rectum_out_p_ctg_gfa_seq_fa_len_circular_1174462_1173158 | -